# Basal transcription factors - Methanothermobacter sp. CaT2
KEGG pathway metc03022
Organism: Methanothermobacter sp. CaT2 (Prokaryotes > Archaea > Methanobacteriota > Methanothermobacter)
Derived from the reference map by orthology, which does not show that the pathway is active here.
Class: Genetic Information Processing > Transcription

[Genes]
* MTCT_1486: transcriptional factor [K03120]
* MTCT_0803: transcription initiation factor IIB [K03124]
* MTCT_1522: transcription initiation factor E alpha subunit [K03136]
